A KEGG organism pathway
Organism: Mycobacterium tuberculosis variant bovis BCG Pasteur 1173P2 (Prokaryotes > Bacteria > Actinomycetota > Mycobacterium)
Projected from a reference pathway through KEGG orthologs, so not all of it need apply to this organism.

[Reaction sequence 1 (genes listed for only part of it)]
Step 1: L-Aspartate => 4-Phospho-L-aspartate. ATP + L-Aspartate <=> ADP + 4-Phospho-L-aspartate (R00480, EC 2.7.2.4). Catalysed by aspartate kinase: ask (BCG_3769c).
Step 2: 4-Phospho-L-aspartate => L-Aspartate 4-semialdehyde. L-Aspartate 4-semialdehyde + Orthophosphate + NADP+ <=> 4-Phospho-L-aspartate + NADPH + H+ (R02291, EC 1.2.1.11). Catalysed by aspartate-semialdehyde dehydrogenase: asd (BCG_3768c).
Step 3: L-Aspartate 4-semialdehyde <=> L-Homoserine. L-Homoserine + NAD+ <=> L-Aspartate 4-semialdehyde + NADH + H+ (R01773, EC 1.1.1.3). Catalysed by homoserine dehydrogenase: thrA (BCG_1354). Alternatively: L-Homoserine + NADP+ <=> L-Aspartate 4-semialdehyde + NADPH + H+ (R01775, EC 1.1.1.3). Catalysed by homoserine dehydrogenase: thrA.
Step 4: L-Homoserine <=> O-Succinyl-L-homoserine. Succinyl-CoA + L-Homoserine <=> CoA + O-Succinyl-L-homoserine (R01777, EC 2.3.1.46). Catalysed by homoserine O-acetyltransferase/O-succinyltransferase: metA (BCG_3411).
Step 5: O-Succinyl-L-homoserine => L-Cystathionine. O-Succinyl-L-homoserine + L-Cysteine <=> L-Cystathionine + Succinate (R03260, EC 2.5.1.48). Catalysed by cystathionine gamma-synthase: metB (BCG_1137).
Step 6: From the product of step 3: L-Homoserine => O-Phospho-L-homoserine. ATP + L-Homoserine <=> ADP + O-Phospho-L-homoserine (R01771, EC 2.7.1.39). Catalysed by homoserine kinase: thrB (BCG_1356).
Step 7: O-Phospho-L-homoserine => L-Cystathionine. Reaction R13363. No gene is listed for this step.
Step 8: L-Cystathionine => L-Homocysteine. L-Cystathionine + H2O <=> L-Homocysteine + Ammonia + Pyruvate (R01286, EC 4.4.1.13). Catalysed by cysteine-S-conjugate beta-lyase: BCG_0106, BCG_2310.
Step 9: L-Homocysteine => L-Methionine. 5-Methyltetrahydrofolate + L-Homocysteine <=> Tetrahydrofolate + L-Methionine (R00946, EC 2.1.1.13). Catalysed by 5-methyltetrahydrofolate--homocysteine methyltransferase: metH (BCG_2141c). Alternatively: 5-Methyltetrahydropteroyltri-L-glutamate + L-Homocysteine <=> Tetrahydropteroyltri-L-glutamate + L-Methionine (R04405, EC 2.1.1.14). Catalysed by 5-methyltetrahydropteroyltriglutamate--homocysteine methyltransferase: metE (BCG_1194c).

[Reaction sequence 2]
Step 1: L-Serine <=> O-Acetyl-L-serine. L-Serine + Acetyl-CoA <=> O-Acetyl-L-serine + CoA (R00586, EC 2.3.1.30). Catalysed by serine O-acetyltransferase: BCG_2357.
Step 2: O-Acetyl-L-serine + Hydrogen sulfide => L-Cysteine. O-Acetyl-L-serine + Hydrogen sulfide <=> L-Cysteine + Acetate (R00897, EC 2.5.1.47). Catalysed by cysteine synthase: cysK1 (BCG_2356), BCG_3743.

[Reaction sequence 3 (genes listed for only part of it)]
Step 1: L-Methionine => S-Adenosyl-L-methionine. Orthophosphate + Diphosphate + S-Adenosyl-L-methionine <=> ATP + L-Methionine + H2O (R00177, EC 2.5.1.6). Catalysed by S-adenosylmethionine synthetase: metK (BCG_1453).
Step 2: S-Adenosyl-L-methionine => S-Adenosyl-L-homocysteine. Reaction R04858. No gene is listed for this step.
Step 3: S-Adenosyl-L-homocysteine => L-Homocysteine. S-Adenosyl-L-homocysteine + H2O <=> Adenosine + L-Homocysteine (R00192, EC 3.13.2.1). Catalysed by adenosylhomocysteinase: sahH (BCG_3277c).
Step 4: L-Serine + L-Homocysteine => L-Cystathionine. L-Serine + L-Homocysteine <=> L-Cystathionine + H2O (R01290, EC 4.2.1.22). Catalysed by cystathionine beta-synthase: cbs (BCG_1135).

[Further reactions]
- S-Adenosylmethioninamine => 5'-Methylthioadenosine. S-Adenosylmethioninamine + Putrescine <=> 5'-Methylthioadenosine + Spermidine (R01920, EC 2.5.1.16). Catalysed by spermidine synthase: speE (BCG_2625).
- 5'-Methylthioadenosine => 5-Methylthio-D-ribose. 5'-Methylthioadenosine + H2O <=> Adenine + 5-Methylthio-D-ribose (R01401, EC 3.2.2.9). Catalysed by adenosylhomocysteine nucleosidase: mtn (BCG_0124).
- 5'-Methylthioadenosine => S-Methyl-5-thio-D-ribose 1-phosphate. 5'-Methylthioadenosine + Orthophosphate <=> Adenine + S-Methyl-5-thio-D-ribose 1-phosphate (R01402, EC 2.4.2.28). Catalysed by 5'-methylthioadenosine phosphorylase: pnp (BCG_0579); purine-nucleoside/S-methyl-5'-thioadenosine phosphorylase / adenosine deaminase: yfiH (BCG_2166c).
- S-Adenosyl-L-homocysteine => S-Ribosyl-L-homocysteine. S-Adenosyl-L-homocysteine + H2O <=> S-Ribosyl-L-homocysteine + Adenine (R00194, EC 3.2.2.9). Catalysed by adenosylhomocysteine nucleosidase: mtn.
- Methanethiol => L-Methionine. O-Acetyl-L-homoserine + Methanethiol <=> L-Methionine + Acetate (R00651, EC 2.5.1.49). Catalysed by O-acetylhomoserine (thiol)-lyase: metC (BCG_3410).
- L-Homocysteine => L-Methionine. S-Methyl-L-methionine + L-Homocysteine <=> 2 L-Methionine (R11063, EC 2.1.1.10). Catalysed by homocysteine S-methyltransferase: mmuM (BCG_2478).
- L-Homoserine => O-Acetyl-L-homoserine. Acetyl-CoA + L-Homoserine <=> CoA + O-Acetyl-L-homoserine (R01776, EC 2.3.1.31). Catalysed by homoserine O-acetyltransferase/O-succinyltransferase: metA.
- O-Acetyl-L-homoserine => L-Homocysteine. O-Acetyl-L-homoserine + Hydrogen sulfide <=> L-Homocysteine + Acetate (R01287, EC 2.5.1.49). Catalysed by O-acetylhomoserine (thiol)-lyase: metC.
- O-Acetyl-L-homoserine => L-Homocysteine. O-Acetyl-L-homoserine + Thiosulfate + Thioredoxin + H+ <=> L-Homocysteine + Sulfite + Thioredoxin disulfide + Acetate (R02026). Catalysed by cystathionine gamma-synthase: metB; O-acetylhomoserine (thiol)-lyase: metC.
- O-Acetyl-L-homoserine => L-Cystathionine. O-Acetyl-L-homoserine + L-Cysteine <=> L-Cystathionine + Acetate (R03217, EC 2.5.1.48). Catalysed by cystathionine gamma-synthase: metB.
- O-Succinyl-L-homoserine => 2-Oxobutanoate. O-Succinyl-L-homoserine + H2O <=> 2-Oxobutanoate + Succinate + Ammonia (R00999, EC 2.5.1.48). Catalysed by cystathionine gamma-synthase: metB.
- 2-Oxobutanoate <=> (S)-2-Aminobutanoate. (S)-2-Aminobutanoate + 2-Oxoglutarate <=> 2-Oxobutanoate + L-Glutamate (R10991, EC 2.6.1.42). Catalysed by branched-chain amino acid aminotransferase: ilvE (BCG_2226c).
- (S)-2-Aminobutanoate => gamma-L-Glutamyl-L-2-aminobutyrate. ATP + L-Glutamate + (S)-2-Aminobutanoate <=> ADP + Orthophosphate + gamma-L-Glutamyl-L-2-aminobutyrate (R10993, EC 6.3.2.2). Catalysed by glutamate---cysteine ligase: gshA (BCG_3763c).
- O-Succinyl-L-homoserine => L-Homocysteine. O-Succinyl-L-homoserine + Hydrogen sulfide <=> L-Homocysteine + Succinate (R01288, EC 2.5.1.48, 2.5.1.-). Catalysed by cystathionine gamma-synthase: metB; O-succinylhomoserine sulfhydrylase: metZ (BCG_0428).
- L-Cysteine <=> Pyruvate. L-Cysteine + H2O <=> Hydrogen sulfide + Pyruvate + Ammonia (R00782, EC 4.4.1.13, 4.4.1.28). Catalysed by cysteine-S-conjugate beta-lyase: BCG_0106, BCG_2310; L-cysteine desulfidase: BCG_3743.
- Mercaptopyruvate => Pyruvate. Mercaptopyruvate + Thioredoxin <=> Hydrogen sulfide + Pyruvate + Thioredoxin disulfide (R03105, EC 2.8.1.2). Catalysed by thiosulfate/3-mercaptopyruvate sulfurtransferase: cysA2 (BCG_0867c), sseB (BCG_2308), cysA3 (BCG_3142), sseA (BCG_3312).
- L-Cystine => Thiocysteine. L-Cystine + H2O <=> Pyruvate + Ammonia + Thiocysteine (R02408, EC 4.4.1.13). Catalysed by cysteine-S-conjugate beta-lyase: BCG_0106, BCG_2310.
- L-Serine => Dehydroalanine. L-Serine <=> Dehydroalanine + H2O (R00590, EC 4.3.1.17). Catalysed by L-serine dehydratase: sdaA (BCG_0100c).
- O-Phospho-L-serine <=> 3-Phosphonooxypyruvate. O-Phospho-L-serine + 2-Oxoglutarate <=> 3-Phosphonooxypyruvate + L-Glutamate (R04173, EC 2.6.1.52). Catalysed by phosphoserine aminotransferase: serC (BCG_0936c).
- 3-Phosphonooxypyruvate <=> 3-Phospho-D-glycerate. 3-Phospho-D-glycerate + NAD+ <=> 3-Phosphonooxypyruvate + NADH + H+ (R01513, EC 1.1.1.95). Catalysed by D-3-phosphoglycerate dehydrogenase / 2-oxoglutarate reductase: serA2 (BCG_0778c), serA1 (BCG_3017c).
- O-Phospho-L-serine => L-Cysteine. O-Phospho-L-serine + Hydrogen sulfide <=> L-Cysteine + Orthophosphate (R07274, EC 2.5.1.47). Catalysed by cysteine synthase: cysK1, BCG_3743.
- O-Phospho-L-serine => S-Sulfo-L-cysteine. O-Phospho-L-serine + Thiosulfate <=> S-Sulfo-L-cysteine + Orthophosphate (R12092, EC 2.8.5.1). Catalysed by S-sulfo-L-cysteine synthase (3-phospho-L-serine-dependent): cysK2 (BCG_0900).
- (2R)-3-Sulfolactate <=> 3-Sulfopyruvate. (2R)-3-Sulfolactate + NAD+ <=> 3-Sulfopyruvate + NADH + H+ (R07136, EC 1.1.1.37). Catalysed by malate dehydrogenase: mdh (BCG_1300).

[Compounds on the reference map, across all species]
S-Adenosyl-L-methionine; S-Adenosyl-L-homocysteine; Pyruvate; L-Alanine; L-Aspartate; Glutathione; Sulfate; L-Serine; L-Methionine; Sulfite; L-Cysteine; 2-Oxobutanoate; L-Homocysteine; 5'-Methylthioadenosine; 3-Phospho-D-glycerate; L-Homoserine; Hydrogen sulfide; Methanethiol; L-Aspartate 4-semialdehyde; L-Cystine; L-Cysteate; 3-Sulfino-L-alanine; D-Cysteine; Mercaptopyruvate; O-Acetyl-L-serine; O-Phospho-L-serine; O-Acetyl-L-homoserine; O-Phospho-L-homoserine; O-Succinyl-L-homoserine; S-Adenosylmethioninamine; 4-Methylthio-2-oxobutanoic acid; 1-Aminocyclopropane-1-carboxylate; L-Homocystine; Thiocysteine; Dehydroalanine; L-Cystathionine; (S)-2-Aminobutanoate; L-Methionine S-oxide; 4-Phospho-L-aspartate; 5-Methylthio-D-ribose; N-Formylmethionine; 3-Phosphonooxypyruvate; S-Inosyl-L-homocysteine; S-Ribosyl-L-homocysteine; S-Methyl-5-thio-D-ribose 1-phosphate; S-Methyl-5-thio-D-ribulose 1-phosphate; Nicotianamine; Aminoacyl-L-methionine; S-Glutathionyl-L-cysteine; 3-Sulfinylpyruvate; 3-Sulfopyruvate; 3-Mercaptolactate; S-Sulfo-L-cysteine; Ethylene; 3-(Methylthio)propanoate; Sulfur dioxide; 1-Deoxy-D-xylulose 5-phosphate; HSO3-; (S)-3-Sulfolactate; (2R)-3-Sulfolactate; 1,2-Dihydroxy-5-(methylthio)pent-1-en-3-one; 2,3-Diketo-5-methylthiopentyl-1-phosphate; 2-Hydroxy-3-keto-5-methylthiopentenyl-1-phosphate; N-Acyl-L-homoserine lactone; 5'-S-Methyl-5'-thioinosine; gamma-L-Glutamyl-L-2-aminobutyrate; Ophthalmate; S-Methyl-1-thio-D-xylulose 5-phosphate

This pathway is Cysteine and methionine metabolism - Mycobacterium tuberculosis variant bovis BCG Pasteur 1173P2.
KEGG pathway mbb00270
Class: Metabolism > Amino acid metabolism

Cysteine and methionine are sulfur-containing amino acids. Cysteine is synthesized from serine through different pathways in different organism groups. In bacteria and plants, cysteine is converted from serine (via acetylserine) by transfer of hydrogen sulfide. In animals, methionine-derived homocysteine is used as sulfur source and its condensation product with serine (cystathionine) is converted to cysteine. Cysteine is metabolized to pyruvate in multiple routes. Methionine is an essential amino acid, which animals cannot synthesize. In bacteria and plants, methionine is synthesized from aspartate. S-Adenosylmethionine (SAM), synthesized from methionine and ATP, is a methyl group donor in many important transfer reactions including DNA methylation for regulation of gene expression. SAM may also be used to regenerate methionine in the methionine salvage pathway.

[Modules complete in this genome]
- Cysteine biosynthesis, serine => cysteine (M00021)
- Methionine biosynthesis, aspartate => homoserine => methionine (M00017)

[Related pathways]
- Glycolysis / Gluconeogenesis; Alanine, aspartate and glutamate metabolism; Glycine, serine and threonine metabolism; Valine, leucine and isoleucine biosynthesis; Taurine and hypotaurine metabolism; Glutathione metabolism; Pyruvate metabolism; Propanoate metabolism; Pantothenate and CoA biosynthesis; Terpenoid backbone biosynthesis; Sulfur metabolism
